Pentose and glucuronate interconversions in Escherichia coli P0299438 6
Subsystem of AGORA2 Escherichia coli P0299438 6, a genome-scale metabolic model of Escherichia coli P0299438 6, version 2.01. It holds 16 reactions and 15 genes.

1. arabinose-5-phosphate isomerase (A5PISO), EC 5.3.1.13
   D-ribulose 5-phosphate(2-) ⇌ D-Arabinose 5-phosphate  (cytosol)
   Genes: ECP02994386_RS18100
   MetaNetX MNXR300

2. altronate hydrolase (ALTRH), EC 4.2.1.7
   D-Altronate → 2-Dehydro-3-deoxy-D-gluconate + H2O  (cytosol)
   Genes: ECP02994386_RS17550
   MetaNetX MNXR686

3. 2-dehydro-3-deoxygluconokinase (DDGLK), EC 2.7.1.178, 2.7.1.45
   2-Dehydro-3-deoxy-D-gluconate + ATP → 2-Dehydro-3-deoxy-D-gluconate 6-phosphate + ADP + H+  (cytosol)
   Genes: ECP02994386_RS19485

4. L-arabinose isomerase (ARAI), EC 5.3.1.4
   L-arabinose ⇌ L-Ribulose  (cytosol)
   Genes: ECP02994386_RS00310
   MetaNetX MNXR5440

5. glucuronate isomerase (D-glucuronate) (GUI1), EC 5.3.1.12
   D-glucuronate ⇌ D-Fructuronate  (cytosol)
   Genes: ECP02994386_RS17555
   MetaNetX MNXR2849

6. Mannonate oxidoreductase (MANAO), EC 1.1.1.57
   D-Mannonate + NAD+ ⇌ D-Fructuronate + H+ + NADH  (cytosol)
   Genes: ECP02994386_RS24475 or ECP02994386_RS08690
   MetaNetX MNXR3421

7. glucuronate isomerase (D-galacturonate) (GUI2), EC 5.3.1.12
   D-Galacturonate ⇌ D-Tagaturonate  (cytosol)
   Genes: ECP02994386_RS17555
   MetaNetX MNXR84894

8. tagaturonate reductase (TAGURr), EC 1.1.1.58
   D-Altronate + NAD+ ⇌ H+ + NADH + D-Tagaturonate  (cytosol)
   Genes: ECP02994386_RS08550
   MetaNetX MNXR4977

9. 3-keto-L-gulonate 6-phosphate decarboxylase (KG6PDC), EC 4.1.1.85
   3-keto-L-gulonate-6-phosphate + H+ → CO2 + L-Xylulose 5-phosphate  (cytosol)
   Genes: ECP02994386_RS23490
   MetaNetX MNXR3177

10. L-ribulose-5-phosphate 3-epimerase (RB5PE), EC 5.1.3.22, 5.-.-.-
   L-Ribulose 5-phosphate ⇌ L-Xylulose 5-phosphate  (cytosol)
   Genes: 1116041.3.3648_38.peg
   MetaNetX MNXR5347

11. D-mannonate hydrolyase (MNNH), EC 4.2.1.8
   D-Mannonate → 2-Dehydro-3-deoxy-D-gluconate + H2O  (cytosol)
   Genes: ECP02994386_RS24470
   MetaNetX MNXR3617

12. L-ribulose-phosphate 4-epimerase (RBP4E), EC 5.1.3.4
   L-Ribulose 5-phosphate ⇌ D-xylulose 5-phosphate(2-)  (cytosol)
   Genes: ECP02994386_RS00305
   MetaNetX MNXR4588

13. Rhamnulokinase (RMK2), EC 2.7.1.5
   ATP + L-xylulose ⇌ ADP + H+ + L-Xylulose 1-phosphate  (cytosol)
   Genes: ECP02994386_RS21645
   MetaNetX MNXR73818

14. xylose isomerase (XYLI1), EC 5.3.1.5
   aldehydo-D-xylose ⇌ D-xylulose  (cytosol)
   Genes: ECP02994386_RS19715
   MetaNetX MNXR93714

15. 3-Dehydro-L-gulonate:NAD+ 2-oxidoreductase (3DGUR), EC 1.1.1.130
   3-dehydro-L-gulonate + NADP+ ⇌ (4R,5S)-4,5,6-trihydroxy-2,3-dioxohexanoate + H+ + NADPH  (cytosol)
   Genes: ECP02994386_RS19770
   MetaNetX MNXR5409

16. 2,3 dioxo-L-gulonate reductase (DOGULNR), EC 1.1.1.-
   (4R,5S)-4,5,6-trihydroxy-2,3-dioxohexanoate + H+ + NADH → 3-dehydro-L-gulonate + NAD+  (cytosol)
   Genes: ECP02994386_RS19770
   MetaNetX MNXR1722

Genes: ECP02994386_RS19770, ECP02994386_RS18100, ECP02994386_RS17550, ECP02994386_RS00310, ECP02994386_RS19485, ECP02994386_RS17555, ECP02994386_RS23490, ECP02994386_RS24475, ECP02994386_RS08690, ECP02994386_RS24470, 1116041.3.3648_38.peg, ECP02994386_RS00305, ECP02994386_RS21645, ECP02994386_RS08550, ECP02994386_RS19715